# Carbon metabolism - Providencia heimbachae
KEGG pathway phei01200
Organism: Providencia heimbachae (Prokaryotes > Bacteria > Enterobacteria > Providencia)
Derived from the reference map by orthology, which does not show that the pathway is active here.
Class: Pathway map

Carbon metabolism is the most basic aspect of life. This map presents an overall view of central carbon metabolism, where the number of carbons is shown for each compound denoted by a circle, excluding a cofactor (CoA, CoM, THF, or THMPT) that is replaced by an asterisk. The map contains carbon utilization pathways of glycolysis (map00010), pentose phosphate pathway (map00030), and citrate cycle (map00020), and six known carbon fixation pathways (map00710 and map00720) as well as some pathways of methane metabolism (map00680). The six carbon fixation pathways are: (1) reductive pentose phosphate cycle (Calvin cycle) in plants and cyanobacteria that perform oxygenic photosynthesis, (2) reductive citrate cycle in photosynthetic green sulfur bacteria and some chemolithoautotrophs, (3) 3-hydroxypropionate bi-cycle in photosynthetic green nonsulfur bacteria, two variants of 4-hydroxybutyrate pathways in Crenarchaeota called (4) hydroxypropionate-hydroxybutyrate cycle and (5) dicarboxylate-hydroxybutyrate cycle, and (6) reductive acetyl-CoA pathway in methanogenic bacteria.

## Pentose phosphate pathway (Pentose phosphate cycle) (module M00004, complete in this genome)
1) beta-D-Glucose 6-phosphate => D-Glucono-1,5-lactone 6-phosphate. beta-D-Glucose 6-phosphate + NADP+ <=> D-Glucono-1,5-lactone 6-phosphate + NADPH + H+ (R02736, EC 1.1.1.363, 1.1.1.49). Catalysed by glucose-6-phosphate 1-dehydrogenase: zwf (NCTC12003_02163). Alternatively: beta-D-Glucose 6-phosphate + NAD+ <=> D-Glucono-1,5-lactone 6-phosphate + NADH + H+ (R10907, EC 1.1.1.363). Catalysed by glucose-6-phosphate 1-dehydrogenase: zwf.
2) D-Glucono-1,5-lactone 6-phosphate => 6-Phospho-D-gluconate. D-Glucono-1,5-lactone 6-phosphate + H2O <=> 6-Phospho-D-gluconate (R02035, EC 3.1.1.31). Catalysed by 6-phosphogluconolactonase: pgl (NCTC12003_02901).
3) 6-Phospho-D-gluconate => D-Ribulose 5-phosphate. 6-Phospho-D-gluconate + NADP+ <=> D-Ribulose 5-phosphate + CO2 + NADPH + H+ (R01528, EC 1.1.1.44). Catalysed by 6-phosphogluconate dehydrogenase: gnd (NCTC12003_02834). Alternatively: 6-Phospho-D-gluconate + NAD+ <=> D-Ribulose 5-phosphate + CO2 + NADH + H+ (R10221, EC 1.1.1.343). Catalysed by 6-phosphogluconate dehydrogenase: gnd.
4) D-Ribulose 5-phosphate <=> D-Xylulose 5-phosphate (R01529, EC 5.1.3.1). Catalysed by ribulose-phosphate 3-epimerase: rpe (NCTC12003_00100).
5) From the product of step 3: D-Ribulose 5-phosphate <=> D-Ribose 5-phosphate. D-Ribose 5-phosphate <=> D-Ribulose 5-phosphate (R01056, EC 5.3.1.6). Catalysed by ribose 5-phosphate isomerase A: rpiA (NCTC12003_01284); ribose 5-phosphate isomerase B: rpiB (NCTC12003_02383).
6) D-Ribose 5-phosphate + D-Xylulose 5-phosphate <=> Sedoheptulose 7-phosphate + D-Glyceraldehyde 3-phosphate. Sedoheptulose 7-phosphate + D-Glyceraldehyde 3-phosphate <=> D-Ribose 5-phosphate + D-Xylulose 5-phosphate (R01641, EC 2.2.1.1). Catalysed by transketolase: tktA_1 (NCTC12003_00793), tktA_2 (NCTC12003_02384).
7) Sedoheptulose 7-phosphate + D-Glyceraldehyde 3-phosphate <=> D-Erythrose 4-phosphate + D-Fructose 6-phosphate (R08575, EC 2.2.1.2). Catalysed by transaldolase: tal (NCTC12003_00679).
8) D-Erythrose 4-phosphate + D-Xylulose 5-phosphate <=> D-Fructose 6-phosphate + D-Glyceraldehyde 3-phosphate. D-Fructose 6-phosphate + D-Glyceraldehyde 3-phosphate <=> D-Erythrose 4-phosphate + D-Xylulose 5-phosphate (R01067, EC 2.2.1.1). Catalysed by transketolase: tktA_1, tktA_2.
9) D-Fructose 6-phosphate <=> alpha-D-Glucose 6-phosphate. alpha-D-Glucose 6-phosphate <=> D-Fructose 6-phosphate (R13199, EC 5.3.1.9). Catalysed by glucose-6-phosphate isomerase: pgi (NCTC12003_00439).
10) alpha-D-Glucose 6-phosphate <=> beta-D-Glucose 6-phosphate (R02739, EC 5.3.1.9). Catalysed by glucose-6-phosphate isomerase: pgi.

## Citrate cycle (TCA cycle, Krebs cycle) (module M00009, complete in this genome)
1) Acetyl-CoA + Oxaloacetate <=> Citrate. Citrate + CoA <=> Acetyl-CoA + H2O + Oxaloacetate (R00351, EC 2.3.3.1, 2.3.3.5). Catalysed by citrate synthase: gltA (NCTC12003_02942); 2-methylcitrate synthase: prpC (NCTC12003_01323).
2) Citrate => Isocitrate. Citrate <=> cis-Aconitate + H2O (R01325, EC 4.2.1.3). Catalysed by aconitate hydratase: acnA (NCTC12003_01935); aconitate hydratase 2 / 2-methylisocitrate dehydratase: acnB (NCTC12003_01272). Then: Isocitrate <=> cis-Aconitate + H2O (R01900, EC 4.2.1.3). Catalysed by aconitate hydratase: acnA; aconitate hydratase 2 / 2-methylisocitrate dehydratase: acnB. Alternatively: Citrate <=> Isocitrate (R01324, EC 4.2.1.3). Catalysed by aconitate hydratase: acnA; aconitate hydratase 2 / 2-methylisocitrate dehydratase: acnB.
3) Isocitrate => 2-Oxoglutarate. Isocitrate + NADP+ <=> Oxalosuccinate + NADPH + H+ (R01899, EC 1.1.1.42). Catalysed by isocitrate dehydrogenase: icd_1 (NCTC12003_01700). Then: Oxalosuccinate <=> 2-Oxoglutarate + CO2 (R00268, EC 1.1.1.42). Catalysed by isocitrate dehydrogenase: icd_1. Alternatively: Isocitrate + NADP+ <=> 2-Oxoglutarate + CO2 + NADPH + H+ (R00267, EC 1.1.1.42). Catalysed by isocitrate dehydrogenase: icd_1.
4) 2-Oxoglutarate + Enzyme N6-(lipoyl)lysine => [Dihydrolipoyllysine-residue succinyltransferase] S-succinyldihydrolipoyllysine. 2-Oxoglutarate + Thiamin diphosphate <=> 3-Carboxy-1-hydroxypropyl-ThPP + CO2 (R00621, EC 1.2.4.2). Catalysed by 2-oxoglutarate dehydrogenase E1 component: sucA (NCTC12003_02937). Then: 3-Carboxy-1-hydroxypropyl-ThPP + Enzyme N6-(lipoyl)lysine <=> [Dihydrolipoyllysine-residue succinyltransferase] S-succinyldihydrolipoyllysine + Thiamin diphosphate (R03316, EC 1.2.4.2). Catalysed by 2-oxoglutarate dehydrogenase E1 component: sucA. Alternatively: 2-Oxoglutarate + Enzyme N6-(lipoyl)lysine <=> [Dihydrolipoyllysine-residue succinyltransferase] S-succinyldihydrolipoyllysine + CO2 (R01700, EC 1.2.4.2). Catalysed by 2-oxoglutarate dehydrogenase E1 component: sucA.
5) [Dihydrolipoyllysine-residue succinyltransferase] S-succinyldihydrolipoyllysine => Succinyl-CoA + Enzyme N6-(dihydrolipoyl)lysine. Succinyl-CoA + Enzyme N6-(dihydrolipoyl)lysine <=> CoA + [Dihydrolipoyllysine-residue succinyltransferase] S-succinyldihydrolipoyllysine (R02570, EC 2.3.1.61). Catalysed by 2-oxoglutarate dehydrogenase E2 component (dihydrolipoamide succinyltransferase): sucB (NCTC12003_02936).
6) Enzyme N6-(dihydrolipoyl)lysine => Enzyme N6-(lipoyl)lysine. Enzyme N6-(dihydrolipoyl)lysine + NAD+ <=> Enzyme N6-(lipoyl)lysine + NADH + H+ (R07618, EC 1.8.1.4). Catalysed by dihydrolipoyl dehydrogenase: lpdA (NCTC12003_01269).
7) Succinyl-CoA <=> Succinate. ATP + Succinate + CoA <=> ADP + Orthophosphate + Succinyl-CoA (R00405, EC 6.2.1.5). Catalysed by succinyl-CoA synthetase alpha subunit: sucD (NCTC12003_02934); succinyl-CoA synthetase beta subunit: sucC (NCTC12003_02935).
8) Succinate <=> Fumarate. Quinone + Succinate <=> Hydroquinone + Fumarate (R02164, EC 1.3.5.1). Catalysed by succinate dehydrogenase flavoprotein subunit: sdhA (NCTC12003_02939); succinate dehydrogenase iron-sulfur subunit: sdhB (NCTC12003_02938); succinate dehydrogenase cytochrome b subunit: sdhC (NCTC12003_02941); succinate dehydrogenase membrane anchor subunit: sdhD (NCTC12003_02940); succinate dehydrogenase flavoprotein subunit: frdA (NCTC12003_03307); succinate dehydrogenase iron-sulfur subunit: frdB (NCTC12003_03308); succinate dehydrogenase subunit C: frdC (NCTC12003_03309); succinate dehydrogenase subunit D: frdD (NCTC12003_03310).
9) Fumarate <=> (S)-Malate. (S)-Malate <=> Fumarate + H2O (R01082, EC 4.2.1.2). Catalysed by fumarate hydratase, class I: fumB (NCTC12003_03434); fumarate hydratase, class II: fumC (NCTC12003_01960).
10) (S)-Malate => Oxaloacetate. (S)-Malate + NAD+ <=> Oxaloacetate + NADH + H+ (R00342, EC 1.1.1.37). Catalysed by malate dehydrogenase: mdh (NCTC12003_03643). Alternatively: (S)-Malate + Quinone <=> Oxaloacetate + Hydroquinone (R00361, EC 1.1.5.4). Catalysed by malate dehydrogenase (quinone): mqo (NCTC12003_03661).

## Glycolysis, core module involving three-carbon compounds (module M00002, complete in this genome)
1) Glycerone phosphate <=> D-Glyceraldehyde 3-phosphate. D-Glyceraldehyde 3-phosphate <=> Glycerone phosphate (R01015, EC 5.3.1.1). Catalysed by triosephosphate isomerase (TIM): tpiA (NCTC12003_03858).
2) D-Glyceraldehyde 3-phosphate <=> 3-Phospho-D-glyceroyl phosphate. D-Glyceraldehyde 3-phosphate + Orthophosphate + NAD+ <=> 3-Phospho-D-glyceroyl phosphate + NADH + H+ (R01061, EC 1.2.1.12). Catalysed by glyceraldehyde 3-phosphate dehydrogenase (phosphorylating): gapA (NCTC12003_01880).
3) 3-Phospho-D-glyceroyl phosphate <=> 3-Phospho-D-glycerate. ATP + 3-Phospho-D-glycerate <=> ADP + 3-Phospho-D-glyceroyl phosphate (R01512, EC 2.7.2.3). Catalysed by phosphoglycerate kinase: pgk (NCTC12003_00795).
4) 3-Phospho-D-glycerate <=> 2-Phospho-D-glycerate. 2-Phospho-D-glycerate <=> 3-Phospho-D-glycerate (R01518, EC 5.4.2.11). Catalysed by 2,3-bisphosphoglycerate-dependent phosphoglycerate mutase: gpmA (NCTC12003_02910); 2,3-bisphosphoglycerate-dependent phosphoglycerate mutase: cobC (NCTC12003_00658).
5) 2-Phospho-D-glycerate <=> Phosphoenolpyruvate. 2-Phospho-D-glycerate <=> Phosphoenolpyruvate + H2O (R00658, EC 4.2.1.11). Catalysed by enolase 1/2/3: eno (NCTC12003_01053).
6) Phosphoenolpyruvate => Pyruvate. ATP + Pyruvate <=> ADP + Phosphoenolpyruvate (R00200, EC 2.7.1.40). Catalysed by pyruvate kinase: pykA (NCTC12003_02165), pykF (NCTC12003_02307).

## Methylcitrate cycle (module M00982, complete in this genome)
1) Oxaloacetate + Propanoyl-CoA <=> 2-Methylcitrate. 2-Methylcitrate + CoA <=> Propanoyl-CoA + Oxaloacetate + H2O (R00931, EC 2.3.3.5). Catalysed by 2-methylcitrate synthase: prpC.
2) 2-Methylcitrate => 2-Methyl-trans-aconitate. Reaction R11263. No gene is listed for this step.
3) 2-Methyl-trans-aconitate => (Z)-But-2-ene-1,2,3-tricarboxylate. Reaction R11264. No gene is listed for this step.
* Alternative to steps 2-3: 2-Methylcitrate => (Z)-But-2-ene-1,2,3-tricarboxylate. 2-Methylcitrate <=> (Z)-But-2-ene-1,2,3-tricarboxylate + H2O (R04424, EC 4.2.1.79). Catalysed by 2-methylcitrate dehydratase: prpD (NCTC12003_01322).
4) (Z)-But-2-ene-1,2,3-tricarboxylate <=> (2S,3R)-3-Hydroxybutane-1,2,3-tricarboxylate. (2S,3R)-3-Hydroxybutane-1,2,3-tricarboxylate <=> (Z)-But-2-ene-1,2,3-tricarboxylate + H2O (R04425, EC 4.2.1.99). Catalysed by aconitate hydratase 2 / 2-methylisocitrate dehydratase: acnB; aconitate hydratase A / 2-methylisocitrate dehydratase: acnA.
5) (2S,3R)-3-Hydroxybutane-1,2,3-tricarboxylate <=> Succinate. (2S,3R)-3-Hydroxybutane-1,2,3-tricarboxylate <=> Pyruvate + Succinate (R00409, EC 4.1.3.30). Catalysed by isocitrate/methylisocitrate lyase: aceA (NCTC12003_00427); methylisocitrate lyase: prpB (NCTC12003_01324).
6) Succinate <=> Fumarate. Reaction R02164 (sdhA, sdhB, sdhC, sdhD, frdA, frdB, frdC, frdD), as in step 8 of module M00009.
7) Fumarate <=> (S)-Malate. Reaction R01082 (fumB, fumC), as in step 9 of module M00009.
8) (S)-Malate => Oxaloacetate. Reaction R00342 (mdh), as in step 10 of module M00009. Alternatively: Reaction R00361 (mqo), as in step 10 of module M00009.

## Glyoxylate cycle (module M00012, complete in this genome)
1) Acetyl-CoA + Oxaloacetate <=> Citrate. Reaction R00351 (gltA, prpC), as in step 1 of module M00009.
2) Citrate => cis-Aconitate. Reaction R01325 (acnA, acnB), as in step 2 of module M00009.
3) cis-Aconitate => Isocitrate. Reaction R01900 (acnA, acnB), as in step 2 of module M00009.
4) Isocitrate => Glyoxylate. Isocitrate <=> Succinate + Glyoxylate (R00479, EC 4.1.3.1). Catalysed by isocitrate/methylisocitrate lyase: aceA.
5) Acetyl-CoA + Glyoxylate <=> (S)-Malate. (S)-Malate + CoA <=> Acetyl-CoA + H2O + Glyoxylate (R00472, EC 2.3.3.9). Catalysed by malate synthase: aceB (NCTC12003_00426).
6) (S)-Malate <=> Oxaloacetate. Reaction R00342 (mdh), as in step 10 of module M00009.

## Entner-Doudoroff pathway, glucose-6P => glyceraldehyde-3P + pyruvate (module M00008, complete in this genome)
1) beta-D-Glucose 6-phosphate => D-Glucono-1,5-lactone 6-phosphate. Reaction R02736 (zwf), as in step 1 of module M00004.
2) D-Glucono-1,5-lactone 6-phosphate => 6-Phospho-D-gluconate. Reaction R02035 (pgl), as in step 2 of module M00004.
3) 6-Phospho-D-gluconate => 2-Dehydro-3-deoxy-6-phospho-D-gluconate. 6-Phospho-D-gluconate <=> 2-Dehydro-3-deoxy-6-phospho-D-gluconate + H2O (R02036, EC 4.2.1.12). Catalysed by phosphogluconate dehydratase: ilvD_1 (NCTC12003_00430).
4) 2-Dehydro-3-deoxy-6-phospho-D-gluconate <=> D-Glyceraldehyde 3-phosphate + Pyruvate (R05605, EC 4.1.2.14). Catalysed by 2-dehydro-3-deoxyphosphogluconate aldolase / (4S)-4-hydroxy-2-oxoglutarate aldolase: eda_1 (NCTC12003_00429), eda_2 (NCTC12003_02536).

## Glycine cleavage system (module M00621, complete in this genome)
1) Glycine + Lipoylprotein <=> [Protein]-S8-aminomethyldihydrolipoyllysine + CO2 (R03425, EC 1.4.4.2). Catalysed by glycine cleavage system P protein (glycine dehydrogenase): gcvP (NCTC12003_01295).
2) [Protein]-S8-aminomethyldihydrolipoyllysine + Tetrahydrofolate <=> Dihydrolipoylprotein + 5,10-Methylenetetrahydrofolate + Ammonia (R04125, EC 2.1.2.10). Catalysed by glycine cleavage system T protein (aminomethyltransferase): gcvT (NCTC12003_01293).
3) Dihydrolipoylprotein => Lipoylprotein. Dihydrolipoylprotein + NAD+ <=> Lipoylprotein + NADH + H+ (R03815, EC 1.8.1.4). Catalysed by dihydrolipoyl dehydrogenase: lpdA.
4) From the substrate of step 2: Glycine + Tetrahydrofolate => Ammonia + 5,10-Methylenetetrahydrofolate. Glycine + Tetrahydrofolate + NAD+ <=> 5,10-Methylenetetrahydrofolate + Ammonia + CO2 + NADH + H+ (R01221, EC 1.4.1.27). Catalysed by glycine cleavage system P protein (glycine dehydrogenase): gcvP; dihydrolipoyl dehydrogenase: lpdA; glycine cleavage system T protein (aminomethyltransferase): gcvT; glycine cleavage system H protein: gcvH (NCTC12003_01294).

## Serine biosynthesis, glycerate-3P => serine (module M00020, complete in this genome)
1) 3-Phospho-D-glycerate => 3-Phosphonooxypyruvate. 3-Phospho-D-glycerate + NAD+ <=> 3-Phosphonooxypyruvate + NADH + H+ (R01513, EC 1.1.1.95). Catalysed by D-3-phosphoglycerate dehydrogenase / 2-oxoglutarate reductase: serA (NCTC12003_01285).
2) 3-Phosphonooxypyruvate => O-Phospho-L-serine. O-Phospho-L-serine + 2-Oxoglutarate <=> 3-Phosphonooxypyruvate + L-Glutamate (R04173, EC 2.6.1.52). Catalysed by phosphoserine aminotransferase: serC (NCTC12003_02756).
3) O-Phospho-L-serine => L-Serine. O-Phospho-L-serine + H2O <=> L-Serine + Orthophosphate (R00582, EC 3.1.3.3). Catalysed by phosphoserine phosphatase: serB (NCTC12003_00649).

## Cysteine biosynthesis, serine => cysteine (module M00021, complete in this genome)
1) L-Serine => O-Acetyl-L-serine. L-Serine + Acetyl-CoA <=> O-Acetyl-L-serine + CoA (R00586, EC 2.3.1.30). Catalysed by serine O-acetyltransferase: cysE (NCTC12003_03895).
2) O-Acetyl-L-serine + Hydrogen sulfide => L-Cysteine. O-Acetyl-L-serine + Hydrogen sulfide <=> L-Cysteine + Acetate (R00897, EC 2.5.1.47). Catalysed by cysteine synthase: cysK (NCTC12003_01473).

## Phosphate acetyltransferase-acetate kinase pathway, acetyl-CoA => acetate (module M00579, complete in this genome)
1) Acetyl-CoA <=> Acetyl phosphate. Acetyl-CoA + Orthophosphate <=> CoA + Acetyl phosphate (R00230, EC 2.3.1.8). Catalysed by phosphate acetyltransferase: pta (NCTC12003_01545); putative phosphotransacetylase: pduL (NCTC12003_03416).
2) Acetyl phosphate <=> Acetate. ATP + Acetate <=> ADP + Acetyl phosphate (R00315, EC 2.7.2.1). Catalysed by acetate kinase: ackA (NCTC12003_01546).

## Reductive pentose phosphate cycle (Calvin cycle) (module M00165, partly present)
1) CO2 + D-Ribulose 1,5-bisphosphate => 3-Phospho-D-glycerate. Reaction R00024. No gene is listed for this step.
2) 3-Phospho-D-glycerate <=> 3-Phospho-D-glyceroyl phosphate. Reaction R01512 (pgk), as in step 3 of module M00002.
3) 3-Phospho-D-glyceroyl phosphate <=> D-Glyceraldehyde 3-phosphate. Reaction R01061 (gapA), as in step 2 of module M00002.
4) D-Glyceraldehyde 3-phosphate <=> Glycerone phosphate. Reaction R01015 (tpiA), as in step 1 of module M00002.
5) D-Glyceraldehyde 3-phosphate + Glycerone phosphate <=> D-Fructose 1,6-bisphosphate. D-Fructose 1,6-bisphosphate <=> Glycerone phosphate + D-Glyceraldehyde 3-phosphate (R01068, EC 4.1.2.13). Catalysed by fructose-bisphosphate aldolase, class II: fbaA (NCTC12003_00796).
6) D-Fructose 1,6-bisphosphate => D-Fructose 6-phosphate. D-Fructose 1,6-bisphosphate + H2O <=> D-Fructose 6-phosphate + Orthophosphate (R00762, EC 3.1.3.11). Catalysed by fructose-1,6-bisphosphatase II: glpX (NCTC12003_02503); fructose-1,6-bisphosphatase I: fbp (NCTC12003_03647).
7) D-Fructose 6-phosphate + D-Glyceraldehyde 3-phosphate <=> D-Erythrose 4-phosphate + D-Xylulose 5-phosphate. Reaction R01067 (tktA_1, tktA_2), as in step 8 of module M00004.
8) D-Erythrose 4-phosphate + Glycerone phosphate => Sedoheptulose 1,7-bisphosphate. Sedoheptulose 1,7-bisphosphate <=> Glycerone phosphate + D-Erythrose 4-phosphate (R01829, EC 4.1.2.13). Catalysed by fructose-bisphosphate aldolase, class II: fbaA.
9) From the product of step 7: D-Erythrose 4-phosphate + D-Fructose 6-phosphate <=> Sedoheptulose 7-phosphate + D-Glyceraldehyde 3-phosphate. Reaction R08575 (tal), as in step 7 of module M00004.
10) From the product of step 8: Sedoheptulose 1,7-bisphosphate => Sedoheptulose 7-phosphate. Reaction R01845. No gene is listed for this step.
11) Sedoheptulose 7-phosphate + D-Glyceraldehyde 3-phosphate <=> D-Ribose 5-phosphate + D-Xylulose 5-phosphate. Reaction R01641 (tktA_1, tktA_2), as in step 6 of module M00004.
12) D-Ribose 5-phosphate <=> D-Ribulose 5-phosphate. Reaction R01056 (rpiA, rpiB), as in step 5 of module M00004.
13) From the product of step 11: D-Xylulose 5-phosphate <=> D-Ribulose 5-phosphate. Reaction R01529 (rpe), as in step 4 of module M00004.
14) D-Ribulose 5-phosphate => D-Ribulose 1,5-bisphosphate. Reaction R01523. No gene is listed for this step.

## Formaldehyde assimilation, serine pathway (module M00346, partly present)
1) Glycine => L-Serine. 5,10-Methylenetetrahydrofolate + Glycine + H2O <=> Tetrahydrofolate + L-Serine (R00945, EC 2.1.2.1). Catalysed by glycine hydroxymethyltransferase: glyA (NCTC12003_01435).
2) L-Serine => Hydroxypyruvate. Reaction R00588. No gene is listed for this step.
3) Hydroxypyruvate => D-Glycerate. D-Glycerate + NAD+ <=> Hydroxypyruvate + NADH + H+ (R01388, EC 1.1.1.29). Catalysed by glycerate dehydrogenase: hprA (NCTC12003_03525).
4) D-Glycerate => 2-Phospho-D-glycerate. Reaction R08572. No gene is listed for this step.
5) 2-Phospho-D-glycerate <=> Phosphoenolpyruvate. Reaction R00658 (eno), as in step 5 of module M00002.
6) Phosphoenolpyruvate => Oxaloacetate. Orthophosphate + Oxaloacetate <=> H2O + Phosphoenolpyruvate + CO2 (R00345, EC 4.1.1.31). Catalysed by phosphoenolpyruvate carboxylase: ppc (NCTC12003_03837).
7) Oxaloacetate <=> (S)-Malate. Reaction R00342 (mdh), as in step 10 of module M00009.
8) (S)-Malate => L-Malyl-CoA. Reaction R01256. No gene is listed for this step.
9) L-Malyl-CoA <=> Glyoxylate. Reaction R00473. No gene is listed for this step.
10) Glyoxylate => Glycine. Reaction R00588. No gene is listed for this step.

## Further reactions
* Acetyl-CoA => Malonyl-CoA. ATP + Acetyl-CoA + HCO3- <=> ADP + Orthophosphate + Malonyl-CoA (R00742, EC 6.4.1.2). Catalysed by acetyl-CoA carboxylase, biotin carboxylase subunit: accC_2 (NCTC12003_03260); acetyl-CoA carboxylase carboxyl transferase subunit alpha: accA_1 (NCTC12003_02097), accA_2 (NCTC12003_03040); acetyl-CoA carboxylase carboxyl transferase subunit beta: accD (NCTC12003_01534); acetyl-CoA carboxylase biotin carboxyl carrier protein: accB (NCTC12003_03259); acetyl-CoA/propionyl-CoA/long-chain acyl-CoA carboxylase, biotin carboxylase, biotin carboxyl carrier protein: accC_1 (NCTC12003_01599).
* 3-Hydroxypropionyl-CoA => Propenoyl-CoA. 3-Hydroxypropionyl-CoA <=> Propenoyl-CoA + H2O (R03045, EC 4.2.1.17). Catalysed by 3-hydroxyacyl-CoA dehydrogenase / enoyl-CoA hydratase / 3-hydroxybutyryl-CoA epimerase: fadJ (NCTC12003_01506); 3-hydroxyacyl-CoA dehydrogenase / enoyl-CoA hydratase / 3-hydroxybutyryl-CoA epimerase / enoyl-CoA isomerase: fadB (NCTC12003_00591).
* Propanoyl-CoA => (S)-Methylmalonyl-CoA. ATP + Propanoyl-CoA + HCO3- <=> ADP + Orthophosphate + (S)-Methylmalonyl-CoA (R01859, EC 6.4.1.3). Catalysed by acetyl-CoA/propionyl-CoA/long-chain acyl-CoA carboxylase, biotin carboxylase, biotin carboxyl carrier protein: accC_1.
* Crotonoyl-CoA <=> (S)-3-Hydroxybutanoyl-CoA. (S)-3-Hydroxybutanoyl-CoA <=> Crotonoyl-CoA + H2O (R03026, EC 4.2.1.17). Catalysed by 3-hydroxyacyl-CoA dehydrogenase / enoyl-CoA hydratase / 3-hydroxybutyryl-CoA epimerase: fadJ; 3-hydroxyacyl-CoA dehydrogenase / enoyl-CoA hydratase / 3-hydroxybutyryl-CoA epimerase / enoyl-CoA isomerase: fadB.
* (S)-3-Hydroxybutanoyl-CoA <=> Acetoacetyl-CoA. (S)-3-Hydroxybutanoyl-CoA + NAD+ <=> Acetoacetyl-CoA + NADH + H+ (R01975, EC 1.1.1.35). Catalysed by 3-hydroxyacyl-CoA dehydrogenase / enoyl-CoA hydratase / 3-hydroxybutyryl-CoA epimerase: fadJ; 3-hydroxyacyl-CoA dehydrogenase / enoyl-CoA hydratase / 3-hydroxybutyryl-CoA epimerase / enoyl-CoA isomerase: fadB.
* Pyruvate => Phosphoenolpyruvate. ATP + Pyruvate + H2O <=> AMP + Phosphoenolpyruvate + Orthophosphate (R00199, EC 2.7.9.2). Catalysed by pyruvate, water dikinase: ppsA (NCTC12003_02320).
* D-Fructose 6-phosphate => D-Fructose 1,6-bisphosphate. ATP + D-Fructose 6-phosphate <=> ADP + D-Fructose 1,6-bisphosphate (R00756, EC 2.7.1.11). Catalysed by 6-phosphofructokinase 1: pfkA (NCTC12003_03862).
* Hydrogen peroxide => Oxygen. 2 Hydrogen peroxide <=> Oxygen + 2 H2O (R00009, EC 1.11.1.6). Catalysed by catalase: katA (NCTC12003_01576).
* (S)-Malate <=> Pyruvate. (S)-Malate + NAD+ <=> Pyruvate + CO2 + NADH + H+ (R00214, EC 1.1.1.38). Catalysed by malate dehydrogenase (oxaloacetate-decarboxylating): maeA (NCTC12003_02850).
* Acetate => Acetyl-CoA. ATP + Acetate + CoA <=> AMP + Diphosphate + Acetyl-CoA (R00235, EC 6.2.1.1). Catalysed by acetyl-CoA synthetase: acs (NCTC12003_00090).
* CO2 => Formate. CO2 + Hydrogen <=> Formate (R12754, EC 1.17.98.5). Catalysed by formate dehydrogenase (hydrogenase) / hydrogen-dependent carbon dioxide reductase: fdhF (NCTC12003_01142).
* 10-Formyltetrahydrofolate => 5,10-Methenyltetrahydrofolate. 5,10-Methenyltetrahydrofolate + H2O <=> 10-Formyltetrahydrofolate + H+ (R01655, EC 3.5.4.9). Catalysed by methylenetetrahydrofolate dehydrogenase (NADP+) / methenyltetrahydrofolate cyclohydrolase: folD (NCTC12003_01110).
* 5,10-Methenyltetrahydrofolate => 5,10-Methylenetetrahydrofolate. 5,10-Methylenetetrahydrofolate + NADP+ <=> 5,10-Methenyltetrahydrofolate + NADPH (R01220, EC 1.5.1.5). Catalysed by methylenetetrahydrofolate dehydrogenase (NADP+) / methenyltetrahydrofolate cyclohydrolase: folD.
* 5,10-Methylenetetrahydrofolate => 5-Methyltetrahydrofolate. 5-Methyltetrahydrofolate + NAD+ <=> 5,10-Methylenetetrahydrofolate + NADH + H+ (R07168, EC 1.5.1.54). Catalysed by methylenetetrahydrofolate reductase (NADH): metF (NCTC12003_03833).
* 3-Oxopropanoate => Acetyl-CoA. 3-Oxopropanoate + CoA + NAD+ <=> Acetyl-CoA + CO2 + NADH + H+ (R00705, EC 1.2.1.18, 1.2.1.27). Catalysed by malonate-semialdehyde dehydrogenase (acetylating) / methylmalonate-semialdehyde dehydrogenase: mmsA (NCTC12003_01186).
* 3-Oxopropanoate => Acetyl-CoA. 3-Oxopropanoate + CoA + NADP+ <=> Acetyl-CoA + CO2 + NADPH + H+ (R00706, EC 1.2.1.18). Catalysed by malonate-semialdehyde dehydrogenase (acetylating) / methylmalonate-semialdehyde dehydrogenase: mmsA.
* 2-Dehydro-3-deoxy-D-gluconate => 2-Dehydro-3-deoxy-6-phospho-D-gluconate. ATP + 2-Dehydro-3-deoxy-D-gluconate <=> ADP + 2-Dehydro-3-deoxy-6-phospho-D-gluconate (R01541, EC 2.7.1.45). Catalysed by 2-dehydro-3-deoxygluconokinase: iolC_3 (NCTC12003_02535), ydjH (NCTC12003_03474).
* Oxaloacetate => Phosphoenolpyruvate. ATP + Oxaloacetate <=> ADP + Phosphoenolpyruvate + CO2 (R00341, EC 4.1.1.49). Catalysed by phosphoenolpyruvate carboxykinase (ATP): pckA (NCTC12003_00114).
* (S)-Malate <=> Pyruvate + CO2. (S)-Malate + NADP+ <=> Pyruvate + CO2 + NADPH + H+ (R00216, EC 1.1.1.40). Catalysed by malate dehydrogenase (oxaloacetate-decarboxylating)(NADP+): maeB (NCTC12003_01826).
* D-Ribose 5-phosphate <=> 5-Phospho-alpha-D-ribose 1-diphosphate. ATP + D-Ribose 5-phosphate <=> AMP + 5-Phospho-alpha-D-ribose 1-diphosphate (R01049, EC 2.7.6.1). Catalysed by ribose-phosphate pyrophosphokinase: prs (NCTC12003_02219).
* Pyruvate => Acetyl-CoA. Pyruvate + CoA + NAD+ <=> Acetyl-CoA + CO2 + NADH + H+ (R00209, EC 1.2.1.104). Catalysed by pyruvate dehydrogenase E1 component: aceE (NCTC12003_01267); dihydrolipoyl dehydrogenase: lpdA; pyruvate dehydrogenase E2 component (dihydrolipoyllysine-residue acetyltransferase): aceF (NCTC12003_01268).
* Crotonoyl-CoA => Butanoyl-CoA. Butanoyl-CoA + NAD+ <=> Crotonoyl-CoA + NADH + H+ (R01171, EC 1.3.1.44). Catalysed by enoyl-[acyl-carrier protein] reductase / trans-2-enoyl-CoA reductase (NAD+): NCTC12003_02424.
* (S)-3-Hydroxybutanoyl-CoA <=> Acetoacetyl-CoA. (S)-3-Hydroxybutanoyl-CoA + NADP+ <=> Acetoacetyl-CoA + NADPH + H+ (R01976, EC 1.1.1.157). Catalysed by 3-hydroxybutyryl-CoA dehydrogenase: paaH (NCTC12003_00248).
* 2-Oxoglutarate => Succinyl-CoA. 2-Oxoglutarate + CoA + NAD+ <=> Succinyl-CoA + CO2 + NADH + H+ (R08549, EC 1.2.1.105). Catalysed by 2-oxoglutarate dehydrogenase E1 component: sucA; dihydrolipoyl dehydrogenase: lpdA; 2-oxoglutarate dehydrogenase E2 component (dihydrolipoamide succinyltransferase): sucB.
* alpha-D-Glucose 6-phosphate <=> beta-D-Fructose 6-phosphate (R02740, EC 5.3.1.9). Catalysed by glucose-6-phosphate isomerase: pgi.
* L-Serine => Ammonia + Pyruvate. L-Serine <=> Pyruvate + Ammonia (R00220, EC 4.3.1.17, 4.3.1.19). Catalysed by L-serine dehydratase: sdaA (NCTC12003_01846), sdaB (NCTC12003_02817); threonine dehydratase: ilvA (NCTC12003_03747).
* Ammonia => Carbamoyl phosphate. ATP + Ammonia + HCO3- <=> ADP + Carbamoyl phosphate + H2O (R00150, EC 2.7.2.2). Catalysed by carbamate kinase: arcC2 (NCTC12003_00225).
* Formate => CO2. Formate + NAD+ <=> H+ + CO2 + NADH (R00519, EC 1.17.1.9). Catalysed by formate dehydrogenase iron-sulfur subunit: fdoH_1 (NCTC12003_00216), fdoH_3 (NCTC12003_03955); formate dehydrogenase subunit gamma: fdoI_1 (NCTC12003_00215), fdoI_2 (NCTC12003_03954).
* D-Gluconic acid => 6-Phospho-D-gluconate. ATP + D-Gluconic acid <=> ADP + 6-Phospho-D-gluconate (R01737, EC 2.7.1.12). Catalysed by gluconokinase: gntK (NCTC12003_00462).
* Formaldehyde => Formate. S-Formylglutathione + H2O <=> Formate + Glutathione (R00527, EC 3.1.2.12). Catalysed by S-formylglutathione hydrolase: frmB (NCTC12003_01334).
* Formaldehyde => Formate. S-(Hydroxymethyl)glutathione + NAD+ <=> S-Formylglutathione + NADH + H+ (R06983, EC 1.1.1.284). Catalysed by S-(hydroxymethyl)glutathione dehydrogenase / alcohol dehydrogenase: frmA (NCTC12003_01333).

## Modules complete in this genome
* Serine biosynthesis, glycerate-3P => serine (M00020)
* Cysteine biosynthesis, serine => cysteine (M00021)
* Citrate cycle, first carbon oxidation, oxaloacetate => 2-oxoglutarate (M00010)
* Citrate cycle, second carbon oxidation, 2-oxoglutarate => oxaloacetate (M00011)
* Glyoxylate cycle (M00012)
* Glycolysis, core module involving three-carbon compounds (M00002)
* Pentose phosphate pathway (Pentose phosphate cycle) (M00004)
* PRPP biosynthesis, ribose-5P => PRPP (M00005)
* Pentose phosphate pathway, oxidative phase, glucose-6P => ribulose-5P (M00006)
* Pentose phosphate pathway, non-oxidative phase, fructose-6P => ribose-5P (M00007)
* Entner-Doudoroff pathway, glucose-6P => glyceraldehyde-3P + pyruvate (M00008)
* Citrate cycle (TCA cycle, Krebs cycle) (M00009)
* Glycine cleavage system (M00621)
* Phosphate acetyltransferase-acetate kinase pathway, acetyl-CoA => acetate (M00579)
* CAM (Crassulacean acid metabolism), dark (M00168)
* Pyruvate oxidation, pyruvate => acetyl-CoA (M00307)
* Methylcitrate cycle (M00982)
